D-Amino acid metabolism - Treponema pallidum subsp. pertenue SamoaD
KEGG pathway tpm00470
Organism: Treponema pallidum subsp. pertenue SamoaD (Prokaryotes > Bacteria > Spirochaetota > Treponema)
Projected from a reference pathway through KEGG orthologs, so not all of it need apply to this organism.
Class: Metabolism > Metabolism of other amino acids

[Reactions]
* L-Alanine <=> D-Alanine (R00401, EC 5.1.1.1). Catalysed by alanine racemase: alr (TPESAMD_0681).
* D-Alanine => D-Alanyl-D-alanine. ATP + 2 D-Alanine <=> ADP + Orthophosphate + D-Alanyl-D-alanine (R01150, EC 6.3.2.4). Catalysed by D-alanine-D-alanine ligase: ddl (TPESAMD_0670).
* D-Glutamate => UDP-N-acetylmuramoyl-L-alanyl-D-glutamate. ATP + UDP-N-acetylmuramoyl-L-alanine + D-Glutamate <=> ADP + Orthophosphate + UDP-N-acetylmuramoyl-L-alanyl-D-glutamate (R02783, EC 6.3.2.9). Catalysed by UDP-N-acetylmuramoylalanine--D-glutamate ligase: murD (TPESAMD_0903).
* L-Glutamate <=> D-Glutamate (R00260, EC 5.1.1.3). Catalysed by glutamate racemase: murI (TPESAMD_0406).
